One subsystem of SRR9222021.asm1 (Gibbons-Lab/2021_microbiome_course_data), a genome-scale metabolic model of an organism or community that the file does not name: 18 reactions and 23 genes.
The model file names no subsystems; reactions are grouped by the subsystem or pathway that their identifiers have in BiGG, VMH, KEGG or MetaCyc, so a group may be only a fragment of its pathway.

- 2-Amino-4-hydroxy-6-(erythro-1,2,3-trihydroxypropyl)dihydropteridine triphosphate + 3 H2O -> Dihydroneopterin + 2 H+ + 3 Phosphate in the cytosol. Alkaline phosphatase  Dihydroneopterin (EC 3.1.3.1), encoded by k141_111_8 or k141_35_152 or k141_68_41. KEGG R04620; MetaNetX MNXR139295.
- Folate + NADPH + H+ -> 7,8-Dihydrofolate + NADP+ in the cytosol. Folate reductase (EC 1.5.1.3), encoded by k141_116_93. Rhea 31103, 31104; KEGG R02236; MetaNetX MNXR97400.
- 5-Formiminotetrahydrofolate + 2 H+ -> 5,10-Methenyltetrahydrofolate + Ammonium in the cytosol. Formimidoyltransferase cyclodeaminase reversible (EC 4.3.1.4), encoded by k141_121_19. Rhea 22736, 22737; KEGG R02302; MetaNetX MNXR99667.
- H2O + 5,10-Methenyltetrahydrofolate <-> 10-Formyltetrahydrofolate + H+ in the cytosol. Methenyltetrahydrofolate cyclohydrolase (EC 1.5.1.15, 3.5.4.9), encoded by k141_121_17 or k141_20_2 or k141_91_35. Rhea 23700, 23701; KEGG R01655; MetaNetX MNXR101748.
- 10-Formyltetrahydrofolate + H2O -> Formate + H+ + 5,6,7,8-Tetrahydrofolate in the cytosol. Formyltetrahydrofolate deformylase (EC 3.5.1.10), encoded by k141_39_53 or k141_68_7. Rhea 19833, 19834; KEGG R00944; MetaNetX MNXR99669.
- ATP + Formate + 5,6,7,8-Tetrahydrofolate -> 10-Formyltetrahydrofolate + ADP + Phosphate in the cytosol. Formate-tetrahydrofolate ligase (EC 6.3.4.3), encoded by k141_20_2 or k141_91_35. Rhea 20221, 20222; KEGG R00943; MetaNetX MNXR99672.
- Glycine + NAD+ + 5,6,7,8-Tetrahydrofolate -> CO2 + 5,10-Methylenetetrahydrofolate + NADH + Ammonium in the cytosol. Glycine Cleavage System (EC 1.4.4.2, 1.8.1.4, 2.1.2.10), encoded by k141_51_15 or (k141_128_118 and k141_129_56 and k141_35_30) or (k141_128_118 and k141_129_56 and k141_35_30 and k141_51_15) or (k141_128_118 and k141_129_56 and k141_39_148 and k141_51_15). Rhea 27758, 27759; KEGG R01221; MetaNetX MNXR100330.
- 5,10-Methylenetetrahydrofolate + NADP+ <-> 5,10-Methenyltetrahydrofolate + NADPH in the cytosol. Methylenetetrahydrofolate dehydrogenase (NADP) (EC 1.5.1.5), encoded by k141_20_2 or k141_91_35. Rhea 22812, 22813; KEGG R01220; MetaNetX MNXR101749.
- H2O + 5,10-Methenyltetrahydrofolate -> 10-Formyltetrahydrofolate + H+ in the cytosol. Methenyltetrahydrofolate cyclohydrolase (EC 1.5.1.15, 3.5.4.9), encoded by k141_20_2. Rhea 23700, 23701; KEGG R01655; MetaNetX MNXR101748.
- H2O + 5,10-Methenyltetrahydrofolate -> 5-Formyltetrahydrofolate + H+ in the cytosol. Tetrahydrofolate aminomethyltransferase (EC 2.1.2.10), encoded by k141_127_42 or k141_128_118. Rhea 34767, 34768; KEGG R02300; MetaNetX MNXR99614.
- 5-Formyltetrahydrofolate + H+ -> H2O + 5,10-Methenyltetrahydrofolate in the cytosol. Aminomethyltransferase (EC 2.1.2.10), encoded by k141_128_118. Rhea 34767, 34768; KEGG R02300; MetaNetX MNXR99614.
- 5-Formyltetrahydrofolate + ATP -> ADP + 5,10-Methenyltetrahydrofolate + Phosphate in the cytosol. 5 formethyltetrahydrofolate cyclo ligase (EC 6.3.3.2), encoded by k141_25_196. Rhea 10488, 10489; KEGG R02301; MetaNetX MNXR99668.
- 5-Formyltetrahydrofolate + L-Glutamate -> N-Formyl-L-glutamate + 5,6,7,8-Tetrahydrofolate in the cytosol. 5-Formyltetrahydrofolate (EC 2.1.2.5), encoded by k141_121_19. Rhea 23240, 23241; KEGG R03189; MetaNetX MNXR100282.
- 5,10-Methylenetetrahydrofolate + NAD+ -> 5,10-Methenyltetrahydrofolate + NADH in the cytosol. Methylenetetrahydrofolate dehydrogenase  NAD (EC 1.5.1.15), encoded by k141_20_2 or k141_25_181. Rhea 22892, 22893; KEGG R01218; MetaNetX MNXR101750.
- 2 H+ + 5,10-Methylenetetrahydrofolate + NADPH -> 5-Methyltetrahydrofolate + NADP+ in the cytosol. 5 10 methylenetetrahydrofolatereductase  NADPH (EC 1.5.1.20), encoded by k141_68_48. Rhea 19817, 19818; KEGG R01224; MetaNetX MNXR101752.
- Glycolaldehyde + H2O + NAD+ -> Glycolate + 2 H+ + NADH in the cytosol. Glycolaldehyde dehydrogenase (EC 1.2.1.21), encoded by k141_65_62. Rhea 20001, 20002; KEGG R01333; MetaNetX MNXR100060.
- 2 Amino 4 hydroxy 6 hydroxymethyl 7 8 dihydropteridine + ATP -> 2 Amino 4 hydroxy 6 hydroxymethyl 7 8 dihydropteridine diphosphate + AMP + H+ in the cytosol. 2-amino-4-hydroxy-6-hydroxymethyldihydropteridine diphosphokinase, encoded by k141_18_12 or k141_99_52. MetaNetX MNXR138523.
- 2 Amino 4 hydroxy 6 hydroxymethyl 7 8 dihydropteridine diphosphate + 4-Aminobenzoate -> Dihydropteroate + Diphosphate in the cytosol. Dihydropteroate synthase (EC 2.5.1.15), encoded by k141_31_134. MetaNetX MNXR143108.

Genes: k141_111_8, k141_35_152, k141_68_41, k141_31_134, k141_116_93, k141_128_118, k141_121_19, k141_25_196, k141_39_53, k141_68_7, k141_20_2, k141_91_35, k141_65_62, k141_51_15, k141_129_56, k141_35_30, k141_39_148, k141_18_12, k141_99_52, k141_121_17, k141_25_181, k141_68_48, k141_127_42

Subsystem: Folate Metabolism